103621.21 (emmamglass/ProbioticsAndWomensHealth): Peptidoglycan biosynthesis
Organism: Actinomyces urogenitalis
7 reactions and 11 genes.
The model file names no subsystems; reactions are grouped by the subsystem or pathway that their identifiers have in BiGG, VMH, KEGG or MetaCyc, so a group may be only a fragment of its pathway.
Identifiers like asla:NCTC11923_00746 are KEGG genes, often of other species, which seem to stand in for this genome's matching genes.

- Bactoprenyl diphosphate + H2O → Undecaprenylphosphate + Phosphate + 2 H+ in the cytosol. Undecaprenyl-diphosphate phosphohydrolase (EC 3.6.1.27), encoded by asla:NCTC11923_00746 or anc:GBB76_07745 or psed:DM292_00360 or actz:CWT12_03970.
- UDPMurAc(oyl-L-Ala-D-gamma-Glu-L-Lys-D-Ala-D-Ala) + Undecaprenylphosphate ⇌ MurAc(oyl-L-Ala-D-gamma-Glu-L-Lys-D-Ala-D-Ala)-diphospho- undecaprenol + UMP in the cytosol. Udpmurac(Oyl-L-Ala-D-Gamma-Glu-L-Lys-D-Ala-D-Ala):Undecaprenyl-Phosphate Phospho-N-Acetylmuramoyl-Pentapeptide-Transferase (EC 2.7.8.13), encoded by aos:AXE84_09600.
- Undecaprenylphosphate + UDP-N-acetylmuramoyl-L-alanyl-D-glutamyl-6-carboxy-L-lysyl-D-alanyl- D-alanine ⇌ UMP + Undecaprenyl-diphospho-N-acetylmuramoyl-L-alanyl-D-glutamyl-meso-2-6-diaminopimeloyl-D-alanyl-D-alanine in the cytosol. Udp-N-Acetylmuramoyl-L-Alanyl-Gamma-D-Glutamyl-Meso-2,6-Diaminopimeloyl-D-Alanyl-D-Alanine:Undecaprenyl-Phosphate Phospho-N-Acetylmuramoyl-Pentapeptide-Transferase (EC 2.7.8.13), encoded by aos:AXE84_09600.
- Undecaprenyl-diphospho-N-acetylmuramoyl-L-alanyl-D-glutamyl-meso-2-6-diaminopimeloyl-D-alanyl-D-alanine + UDP-N-acetylglucosamine ⇌ Undecaprenyl-diphospho-N-acetylmuramoyl--N-acetylglucosamine-L-ala-D-glu-meso-2-6-diaminopimeloyl-D-ala-D-ala + UDP in the cytosol. Udp-N-Acetyl-D-Glucosamine:Undecaprenyl-Diphospho-N-Acetylmuramoyl-L-Alanyl-Gamma-D-Glutamyl-Meso-2,6-Diaminopimeloyl-D-Alanyl-D-Alanine 4-Beta-N-Acetylglucosaminlytransferase (EC 2.4.1.227), encoded by aos:AXE84_09615 or lxy:O159_16300.
- MurAc(oyl-L-Ala-D-gamma-Glu-L-Lys-D-Ala-D-Ala)-diphospho- undecaprenol + UDP-N-acetylglucosamine ⇌ Undecaprenyl-diphospho-N-acetylmuramoyl-(N-acetylglucosamine)-L-alanyl-gamma-D-glutamyl-L-lysyl-D-alanyl-D-alanine + UDP in the cytosol. Udp-N-Acetyl-D-Glucosamine:N-Acetyl-Alpha-D-Muramyl(Oyl-L-Ala-Gamma-D-Glu-L-Lys-D-Ala-D-Ala)-Diphosphoundecaprenol 4-Beta-N-Acetylglucosaminlytransferase (EC 2.4.1.227), encoded by aos:AXE84_09615 or lxy:O159_16300.
- UDP-N-acetylmuramoyl-L-alanyl-D-glutamate + ATP + L-Lysine → UDP-N-acetylmuramoyl-L-alanyl-D-glutamyl-L-lysine + ADP + Phosphate + H+ in the cytosol. Udp-N-Acetylmuramoyl-L-Alanyl-D-Glutamate:L-Lysine Gamma-Ligase (Adp-Forming) (EC 6.3.2.7), encoded by bde:BDP_1522.
- ATP + Ala-Ala + UDP-N-acetylmuramoyl-L-alanyl-D-glutamyl-L-lysine ⇌ UDP-N-acetylmuramoyl-L-alanyl-D-glutamyl-L-lysyl-D-alanyl-D-alanine + ADP + Phosphate + H+ in the cytosol. Udp-N-Acetylmuramoyl-L-Alanyl-D-Glutamyl-L-Lysine:Alanyl-D-Alanine Ligase (Adp-Forming) (EC 6.3.2.10), encoded by hmo:HM1_1592 or upv:EJN92_15375 or acq:AM609_03840.

Genes: aos:AXE84_09615, lxy:O159_16300, asla:NCTC11923_00746, anc:GBB76_07745, psed:DM292_00360, actz:CWT12_03970, bde:BDP_1522, hmo:HM1_1592, upv:EJN92_15375, acq:AM609_03840, aos:AXE84_09600